Campylobacter_jejuni_subsp._jejuni_CF93-6_SEED_model (yw595/SEED): NAD and NADP cofactor biosynthesis global
Organism: Campylobacter jejuni subsp. jejuni
5 reactions and 5 genes.

1. Nicotinate D-ribonucleotide:pyrophosphate phosphoribosyltransferase, EC 2.4.2.11
   PPi + Nicotinate ribonucleotide <-> H+ + PRPP + Niacin  (cytosol)
   Genes: peg.1361

2. ATP:NAD+ 2'-phosphotransferase, EC 2.7.1.23
   ATP + NAD <-> NADP + ADP  (cytosol)
   Genes: peg.237

3. ATP:nicotinamide-nucleotide adenylyltransferase, EC 2.7.7.18
   ATP + Nicotinate ribonucleotide <-> PPi + Deamido-NAD  (cytosol)
   Genes: peg.370

4. Deamino-NAD+:ammonia ligase (AMP-forming), EC 6.3.1.5, 6.3.5.1
   ATP + NH3 + Deamido-NAD -> NAD + PPi + AMP  (cytosol)
   Genes: peg.915

5. Nicotinamide amidohydrolase, EC 3.5.1.19, 3.5.1.4
   H2O + Nicotinamide -> NH3 + Niacin  (cytosol)
   Genes: peg.1255

Genes: peg.1361, peg.915, peg.237, peg.370, peg.1255